Glycosaminoglycan degradation in an organism or community that the file does not name
Subsystem of target_model_Cluster16_nrps (kaist-sbml/gem), a genome-scale metabolic model of an organism or community that the file does not name. It holds 3 reactions and 4 genes.

- H2O + MNXM9338 <=> MNXM7904 + D-Galactose in the cytoplasm. R07807_c, encoded by XNR_RS02555 or XNR_RS08350.
- H2O + MNXM7904 <=> N-acetyl-D-galactosamine + MNXM9325 in the cytoplasm. R07810_c, encoded by XNR_RS10365 or XNR_RS21250.
- MNXM9280 + H2O <=> N-acetyl-D-galactosamine + MNXM9325 in the cytoplasm. R07809_c, encoded by XNR_RS10365 or XNR_RS21250.

Genes: XNR_RS02555, XNR_RS08350, XNR_RS10365, XNR_RS21250